One subsystem of SRR9274875.asm1 (Gibbons-Lab/2021_microbiome_course_data), a genome-scale metabolic model of an organism or community that the file does not name: 6 reactions and 3 genes.
The model file names no subsystems; reactions are grouped by the subsystem or pathway that their identifiers have in BiGG, VMH, KEGG or MetaCyc, so a group may be only a fragment of its pathway.

1. CELBt2
   Cellobiose [extracellular space] + H+ [extracellular space] → Cellobiose [cytosol] + H+ [cytosol]
   Genes: k141_39_39

2. GALt2_3
   Beta D-Galactose [extracellular space] + H+ [extracellular space] → Beta D-Galactose [cytosol] + H+ [cytosol]
   Genes: k141_39_39

3. GLCAt2
   Alpha D-glucose [extracellular space] + H+ [extracellular space] → Alpha D-glucose [cytosol] + H+ [cytosol]
   Genes: k141_39_39

4. NAt6
   H+ [extracellular space] + Sodium [extracellular space] → H+ [cytosol] + Sodium [cytosol]
   Genes: k141_0_149

5. D sorbitol transport in via proton symport
   H+ [extracellular space] + D-Sorbitol [extracellular space] → H+ [cytosol] + D-Sorbitol [cytosol]
   Genes: k141_39_39

6. XANt3
   Uracil [extracellular space] + Xanthine [extracellular space] → Uracil [cytosol] + Xanthine [cytosol]
   Genes: k141_51_246

Genes: k141_39_39, k141_0_149, k141_51_246

Subsystem: Secondary transporters